One carbon pool by folate in Lactobacillus johnsonii
Subsystem of Lactobacillus johnsonii strain UMNLJ94 (Tjmoutinho/Lactobacillus), a genome-scale metabolic model of Lactobacillus johnsonii. It holds 8 reactions and 6 genes.
The model file names no subsystems; reactions are grouped by the subsystem or pathway that their identifiers have in BiGG, VMH, KEGG or MetaCyc, so a group may be only a fragment of its pathway.

1. 5,10-methylenetetrahydrofolate:NADP+ oxidoreductase, EC 1.5.1.5
   NADP + 5-10-Methylenetetrahydrofolate <-> NADPH + 5-10-Methenyltetrahydrofolate  (cytosol)
   Genes: (33959_._347_._peg_._1133 or 33959_._347_._peg_._1699) and (33959_._347_._peg_._1133 or 33959_._347_._peg_._1699)

2. 5,10-Methenyltetrahydrofolate 5-hydrolase(decyclizing), EC 3.5.4.9
   H2O + 5-10-Methenyltetrahydrofolate <-> H+ + 10-Formyltetrahydrofolate  (cytosol)
   Genes: 33959_._347_._peg_._1566 or ((33959_._347_._peg_._1133 or 33959_._347_._peg_._1699) and (33959_._347_._peg_._1133 or 33959_._347_._peg_._1699))

3. Formate:tetrahydrofolate ligase (ADP-forming), EC 6.3.4.3
   ATP + Formate + Tetrahydrofolate <-> ADP + Phosphate + 10-Formyltetrahydrofolate  (cytosol)
   Genes: 33959_._347_._peg_._1566

4. 5-Formyltetrahydrofolate:L-glutamate N-formiminotransferase, EC 2.1.2.5
   L-Glutamate + 5-Formyltetrahydrofolate <-> H+ + Tetrahydrofolate + N-Formyl-L-glutamate  (cytosol)
   Genes: 33959_._347_._peg_._1123

5. 5,6,7,8-Tetrahydrofolate:NADP+ oxidoreductase, EC 1.5.1.3
   NADP + Tetrahydrofolate <-> NADPH + H+ + Dihydrofolate  (cytosol)
   Genes: 33959_._347_._peg_._27

6. Dihydrofolate:NADP+ oxidoreductase, EC 1.5.1.3
   NADP + Dihydrofolate <-> NADPH + H+ + Folate  (cytosol)
   Genes: 33959_._347_._peg_._27

7. 5-Formyltetrahydrofolate cyclo-ligase (ADP-forming), EC 6.3.3.2
   ATP + 5-Formyltetrahydrofolate -> ADP + Phosphate + 5-10-Methenyltetrahydrofolate  (cytosol)
   Genes: 33959_._347_._peg_._857

8. 5-methyltetrahydrofolate:NAD+ oxidoreductase, EC 1.5.1.20
   NADH + H+ + 5-10-Methylenetetrahydrofolate -> NAD + 5-Methyltetrahydrofolate  (cytosol)

Genes: 33959_._347_._peg_._1133, 33959_._347_._peg_._1699, 33959_._347_._peg_._1123, 33959_._347_._peg_._1566, 33959_._347_._peg_._857, 33959_._347_._peg_._27